Reactions with no subsystem in Komagataella phaffii GS115 (part 86 of 115)
Subsystem of modelPP_Insulin (edkerk/pcSecYeastSpecies), a genome-scale metabolic model of Komagataella phaffii GS115. It holds 18082 reactions and 849 genes.

15711. r_PAS_chr2-2_0355_peptide_translation
   1138 H2O + 569 ATP + 569 GTP + 9 L-Tyrosyl-tRNA(Tyr) + 31 L-Alanyl-tRNA(Ala) + 9 L-Arginyl-tRNA(Arg) + 4 L-Asparaginyl-tRNA(Asn) + 2 L-Cysteinyl-tRNA(Cys) + 7 L-Glutaminyl-tRNA(Gln) + 30 Glycyl-tRNA(Gly) + L-Histidyl-tRNA(His) + 15 L-Isoleucyl-tRNA(Ile) + 22 L-Leucyl-tRNA(Leu) + 23 L-Lysine-tRNA (Lys) + 8 L-Methionyl-tRNA (Met) + 18 L-Phenylalanyl-tRNA(Phe) + 14 L-Prolyl-tRNA(Pro) + 21 L-Seryl-tRNA(Ser) + 18 L-Threonyl-tRNA(Thr) + 3 L-Tryptophanyl-tRNA(Trp) + 27 L-Valyl-tRNA(Val) + 13 L-Aspartyl-tRNA(Asp) + 9 L-Glutamyl-tRNA(Glu) → 1138 H+ + 1138 Phosphate + 569 ADP + 569 GDP + 9 tRNA(Tyr) + 31 tRNA(Ala) + 9 tRNA(Arg) + 4 tRNA(Asn) + 2 tRNA(Cys) + 7 tRNA(Gln) + 30 tRNA(Gly) + tRNA(His) + 15 tRNA(Ile) + 22 tRNA(Leu) + 23 tRNA(Lys) + 8 tRNA(Met) + 18 tRNA(Phe) + 14 tRNA(Pro) + 21 tRNA(Ser) + 18 tRNA(Thr) + 3 tRNA(Trp) + 27 tRNA(Val) + 13 tRNA(Asp) + 9 tRNA (Glu) + PAS_chr2-2_0355_peptide  (cytoplasm)

15712. r_PAS_chr2-2_0357_peptide_translation
   1566 H2O + 783 ATP + 783 GTP + 17 L-Tyrosyl-tRNA(Tyr) + 19 L-Alanyl-tRNA(Ala) + 8 L-Arginyl-tRNA(Arg) + 11 L-Asparaginyl-tRNA(Asn) + 5 L-Cysteinyl-tRNA(Cys) + 11 L-Glutaminyl-tRNA(Gln) + 28 Glycyl-tRNA(Gly) + 10 L-Histidyl-tRNA(His) + 32 L-Isoleucyl-tRNA(Ile) + 51 L-Leucyl-tRNA(Leu) + 19 L-Lysine-tRNA (Lys) + 11 L-Methionyl-tRNA (Met) + 36 L-Phenylalanyl-tRNA(Phe) + 18 L-Prolyl-tRNA(Pro) + 25 L-Seryl-tRNA(Ser) + 26 L-Threonyl-tRNA(Thr) + 9 L-Tryptophanyl-tRNA(Trp) + 25 L-Valyl-tRNA(Val) + 15 L-Aspartyl-tRNA(Asp) + 15 L-Glutamyl-tRNA(Glu) → 1566 H+ + 1566 Phosphate + 783 ADP + 783 GDP + 17 tRNA(Tyr) + 19 tRNA(Ala) + 8 tRNA(Arg) + 11 tRNA(Asn) + 5 tRNA(Cys) + 11 tRNA(Gln) + 28 tRNA(Gly) + 10 tRNA(His) + 32 tRNA(Ile) + 51 tRNA(Leu) + 19 tRNA(Lys) + 11 tRNA(Met) + 36 tRNA(Phe) + 18 tRNA(Pro) + 25 tRNA(Ser) + 26 tRNA(Thr) + 9 tRNA(Trp) + 25 tRNA(Val) + 15 tRNA(Asp) + 15 tRNA (Glu) + PAS_chr2-2_0357_peptide  (cytoplasm)

15713. r_PAS_chr2-2_0359_peptide_translation
   986 H2O + 493 ATP + 493 GTP + 10 L-Tyrosyl-tRNA(Tyr) + 9 L-Alanyl-tRNA(Ala) + 10 L-Arginyl-tRNA(Arg) + 11 L-Asparaginyl-tRNA(Asn) + 2 L-Cysteinyl-tRNA(Cys) + 12 L-Glutaminyl-tRNA(Gln) + 19 Glycyl-tRNA(Gly) + 7 L-Histidyl-tRNA(His) + 15 L-Isoleucyl-tRNA(Ile) + 22 L-Leucyl-tRNA(Leu) + 17 L-Lysine-tRNA (Lys) + 6 L-Methionyl-tRNA (Met) + 19 L-Phenylalanyl-tRNA(Phe) + 11 L-Prolyl-tRNA(Pro) + 16 L-Seryl-tRNA(Ser) + 10 L-Threonyl-tRNA(Thr) + 3 L-Tryptophanyl-tRNA(Trp) + 14 L-Valyl-tRNA(Val) + 21 L-Aspartyl-tRNA(Asp) + 12 L-Glutamyl-tRNA(Glu) → 986 H+ + 986 Phosphate + 493 ADP + 493 GDP + 10 tRNA(Tyr) + 9 tRNA(Ala) + 10 tRNA(Arg) + 11 tRNA(Asn) + 2 tRNA(Cys) + 12 tRNA(Gln) + 19 tRNA(Gly) + 7 tRNA(His) + 15 tRNA(Ile) + 22 tRNA(Leu) + 17 tRNA(Lys) + 6 tRNA(Met) + 19 tRNA(Phe) + 11 tRNA(Pro) + 16 tRNA(Ser) + 10 tRNA(Thr) + 3 tRNA(Trp) + 14 tRNA(Val) + 21 tRNA(Asp) + 12 tRNA (Glu) + PAS_chr2-2_0359_peptide  (cytoplasm)

15714. r_PAS_chr2-2_0366_peptide_translation
   642 H2O + 321 ATP + 321 GTP + 7 L-Tyrosyl-tRNA(Tyr) + 12 L-Alanyl-tRNA(Ala) + 11 L-Arginyl-tRNA(Arg) + 8 L-Asparaginyl-tRNA(Asn) + L-Cysteinyl-tRNA(Cys) + 8 L-Glutaminyl-tRNA(Gln) + 12 Glycyl-tRNA(Gly) + 4 L-Histidyl-tRNA(His) + 10 L-Isoleucyl-tRNA(Ile) + 10 L-Leucyl-tRNA(Leu) + 15 L-Lysine-tRNA (Lys) + 4 L-Methionyl-tRNA (Met) + 5 L-Phenylalanyl-tRNA(Phe) + 4 L-Prolyl-tRNA(Pro) + 10 L-Seryl-tRNA(Ser) + 10 L-Threonyl-tRNA(Thr) + 4 L-Tryptophanyl-tRNA(Trp) + 8 L-Valyl-tRNA(Val) + 8 L-Aspartyl-tRNA(Asp) + 9 L-Glutamyl-tRNA(Glu) → 642 H+ + 642 Phosphate + 321 ADP + 321 GDP + 7 tRNA(Tyr) + 12 tRNA(Ala) + 11 tRNA(Arg) + 8 tRNA(Asn) + tRNA(Cys) + 8 tRNA(Gln) + 12 tRNA(Gly) + 4 tRNA(His) + 10 tRNA(Ile) + 10 tRNA(Leu) + 15 tRNA(Lys) + 4 tRNA(Met) + 5 tRNA(Phe) + 4 tRNA(Pro) + 10 tRNA(Ser) + 10 tRNA(Thr) + 4 tRNA(Trp) + 8 tRNA(Val) + 8 tRNA(Asp) + 9 tRNA (Glu) + PAS_chr2-2_0366_peptide  (cytoplasm)

15715. r_PAS_chr2-2_0380_peptide_translation
   3690 H2O + 1845 ATP + 1845 GTP + 28 L-Tyrosyl-tRNA(Tyr) + 61 L-Alanyl-tRNA(Ala) + 41 L-Arginyl-tRNA(Arg) + 35 L-Asparaginyl-tRNA(Asn) + 5 L-Cysteinyl-tRNA(Cys) + 40 L-Glutaminyl-tRNA(Gln) + 46 Glycyl-tRNA(Gly) + 18 L-Histidyl-tRNA(His) + 52 L-Isoleucyl-tRNA(Ile) + 93 L-Leucyl-tRNA(Leu) + 66 L-Lysine-tRNA (Lys) + 17 L-Methionyl-tRNA (Met) + 48 L-Phenylalanyl-tRNA(Phe) + 32 L-Prolyl-tRNA(Pro) + 85 L-Seryl-tRNA(Ser) + 58 L-Threonyl-tRNA(Thr) + 21 L-Tryptophanyl-tRNA(Trp) + 61 L-Valyl-tRNA(Val) + 64 L-Aspartyl-tRNA(Asp) + 51 L-Glutamyl-tRNA(Glu) → 3690 H+ + 3690 Phosphate + 1845 ADP + 1845 GDP + 28 tRNA(Tyr) + 61 tRNA(Ala) + 41 tRNA(Arg) + 35 tRNA(Asn) + 5 tRNA(Cys) + 40 tRNA(Gln) + 46 tRNA(Gly) + 18 tRNA(His) + 52 tRNA(Ile) + 93 tRNA(Leu) + 66 tRNA(Lys) + 17 tRNA(Met) + 48 tRNA(Phe) + 32 tRNA(Pro) + 85 tRNA(Ser) + 58 tRNA(Thr) + 21 tRNA(Trp) + 61 tRNA(Val) + 64 tRNA(Asp) + 51 tRNA (Glu) + PAS_chr2-2_0380_peptide  (cytoplasm)

15716. r_PAS_chr2-2_0382_peptide_translation
   650 H2O + 325 ATP + 325 GTP + 5 L-Tyrosyl-tRNA(Tyr) + 3 L-Alanyl-tRNA(Ala) + L-Arginyl-tRNA(Arg) + 7 L-Asparaginyl-tRNA(Asn) + 3 L-Cysteinyl-tRNA(Cys) + 7 L-Glutaminyl-tRNA(Gln) + 14 Glycyl-tRNA(Gly) + 2 L-Histidyl-tRNA(His) + 10 L-Isoleucyl-tRNA(Ile) + 16 L-Leucyl-tRNA(Leu) + 21 L-Lysine-tRNA (Lys) + 2 L-Methionyl-tRNA (Met) + 13 L-Phenylalanyl-tRNA(Phe) + 9 L-Prolyl-tRNA(Pro) + 11 L-Seryl-tRNA(Ser) + 5 L-Threonyl-tRNA(Thr) + L-Tryptophanyl-tRNA(Trp) + 9 L-Valyl-tRNA(Val) + 8 L-Aspartyl-tRNA(Asp) + 15 L-Glutamyl-tRNA(Glu) → 650 H+ + 650 Phosphate + 325 ADP + 325 GDP + 5 tRNA(Tyr) + 3 tRNA(Ala) + tRNA(Arg) + 7 tRNA(Asn) + 3 tRNA(Cys) + 7 tRNA(Gln) + 14 tRNA(Gly) + 2 tRNA(His) + 10 tRNA(Ile) + 16 tRNA(Leu) + 21 tRNA(Lys) + 2 tRNA(Met) + 13 tRNA(Phe) + 9 tRNA(Pro) + 11 tRNA(Ser) + 5 tRNA(Thr) + tRNA(Trp) + 9 tRNA(Val) + 8 tRNA(Asp) + 15 tRNA (Glu) + PAS_chr2-2_0382_peptide  (cytoplasm)

15717. r_PAS_chr2-2_0387_peptide_translation
   6566 H2O + 3283 ATP + 3283 GTP + 47 L-Tyrosyl-tRNA(Tyr) + 112 L-Alanyl-tRNA(Ala) + 91 L-Arginyl-tRNA(Arg) + 100 L-Asparaginyl-tRNA(Asn) + 25 L-Cysteinyl-tRNA(Cys) + 74 L-Glutaminyl-tRNA(Gln) + 102 Glycyl-tRNA(Gly) + 29 L-Histidyl-tRNA(His) + 103 L-Isoleucyl-tRNA(Ile) + 140 L-Leucyl-tRNA(Leu) + 105 L-Lysine-tRNA (Lys) + 50 L-Methionyl-tRNA (Met) + 68 L-Phenylalanyl-tRNA(Phe) + 69 L-Prolyl-tRNA(Pro) + 115 L-Seryl-tRNA(Ser) + 87 L-Threonyl-tRNA(Thr) + 6 L-Tryptophanyl-tRNA(Trp) + 104 L-Valyl-tRNA(Val) + 99 L-Aspartyl-tRNA(Asp) + 115 L-Glutamyl-tRNA(Glu) → 6566 H+ + 6566 Phosphate + 3283 ADP + 3283 GDP + 47 tRNA(Tyr) + 112 tRNA(Ala) + 91 tRNA(Arg) + 100 tRNA(Asn) + 25 tRNA(Cys) + 74 tRNA(Gln) + 102 tRNA(Gly) + 29 tRNA(His) + 103 tRNA(Ile) + 140 tRNA(Leu) + 105 tRNA(Lys) + 50 tRNA(Met) + 68 tRNA(Phe) + 69 tRNA(Pro) + 115 tRNA(Ser) + 87 tRNA(Thr) + 6 tRNA(Trp) + 104 tRNA(Val) + 99 tRNA(Asp) + 115 tRNA (Glu) + PAS_chr2-2_0387_peptide  (cytoplasm)

15718. r_PAS_chr2-2_0391_peptide_translation
   1934 H2O + 967 ATP + 967 GTP + 20 L-Tyrosyl-tRNA(Tyr) + 42 L-Alanyl-tRNA(Ala) + 19 L-Arginyl-tRNA(Arg) + 24 L-Asparaginyl-tRNA(Asn) + 15 L-Cysteinyl-tRNA(Cys) + 13 L-Glutaminyl-tRNA(Gln) + 44 Glycyl-tRNA(Gly) + 5 L-Histidyl-tRNA(His) + 35 L-Isoleucyl-tRNA(Ile) + 39 L-Leucyl-tRNA(Leu) + 10 L-Lysine-tRNA (Lys) + 16 L-Methionyl-tRNA (Met) + 34 L-Phenylalanyl-tRNA(Phe) + 13 L-Prolyl-tRNA(Pro) + 32 L-Seryl-tRNA(Ser) + 22 L-Threonyl-tRNA(Thr) + 17 L-Tryptophanyl-tRNA(Trp) + 42 L-Valyl-tRNA(Val) + 18 L-Aspartyl-tRNA(Asp) + 23 L-Glutamyl-tRNA(Glu) → 1934 H+ + 1934 Phosphate + 967 ADP + 967 GDP + 20 tRNA(Tyr) + 42 tRNA(Ala) + 19 tRNA(Arg) + 24 tRNA(Asn) + 15 tRNA(Cys) + 13 tRNA(Gln) + 44 tRNA(Gly) + 5 tRNA(His) + 35 tRNA(Ile) + 39 tRNA(Leu) + 10 tRNA(Lys) + 16 tRNA(Met) + 34 tRNA(Phe) + 13 tRNA(Pro) + 32 tRNA(Ser) + 22 tRNA(Thr) + 17 tRNA(Trp) + 42 tRNA(Val) + 18 tRNA(Asp) + 23 tRNA (Glu) + PAS_chr2-2_0391_peptide  (cytoplasm)

15719. r_PAS_chr2-2_0401_peptide_translation
   1474 H2O + 737 ATP + 737 GTP + 12 L-Tyrosyl-tRNA(Tyr) + 17 L-Alanyl-tRNA(Ala) + 28 L-Arginyl-tRNA(Arg) + 29 L-Asparaginyl-tRNA(Asn) + 3 L-Cysteinyl-tRNA(Cys) + 9 L-Glutaminyl-tRNA(Gln) + 15 Glycyl-tRNA(Gly) + 7 L-Histidyl-tRNA(His) + 17 L-Isoleucyl-tRNA(Ile) + 26 L-Leucyl-tRNA(Leu) + 35 L-Lysine-tRNA (Lys) + 7 L-Methionyl-tRNA (Met) + 15 L-Phenylalanyl-tRNA(Phe) + 15 L-Prolyl-tRNA(Pro) + 36 L-Seryl-tRNA(Ser) + 18 L-Threonyl-tRNA(Thr) + 4 L-Tryptophanyl-tRNA(Trp) + 22 L-Valyl-tRNA(Val) + 30 L-Aspartyl-tRNA(Asp) + 23 L-Glutamyl-tRNA(Glu) → 1474 H+ + 1474 Phosphate + 737 ADP + 737 GDP + 12 tRNA(Tyr) + 17 tRNA(Ala) + 28 tRNA(Arg) + 29 tRNA(Asn) + 3 tRNA(Cys) + 9 tRNA(Gln) + 15 tRNA(Gly) + 7 tRNA(His) + 17 tRNA(Ile) + 26 tRNA(Leu) + 35 tRNA(Lys) + 7 tRNA(Met) + 15 tRNA(Phe) + 15 tRNA(Pro) + 36 tRNA(Ser) + 18 tRNA(Thr) + 4 tRNA(Trp) + 22 tRNA(Val) + 30 tRNA(Asp) + 23 tRNA (Glu) + PAS_chr2-2_0401_peptide  (cytoplasm)

15720. r_PAS_chr2-2_0402_peptide_translation
   2258 H2O + 1129 ATP + 1129 GTP + 11 L-Tyrosyl-tRNA(Tyr) + 51 L-Alanyl-tRNA(Ala) + 34 L-Arginyl-tRNA(Arg) + 16 L-Asparaginyl-tRNA(Asn) + 10 L-Cysteinyl-tRNA(Cys) + 25 L-Glutaminyl-tRNA(Gln) + 34 Glycyl-tRNA(Gly) + 11 L-Histidyl-tRNA(His) + 45 L-Isoleucyl-tRNA(Ile) + 53 L-Leucyl-tRNA(Leu) + 31 L-Lysine-tRNA (Lys) + 17 L-Methionyl-tRNA (Met) + 11 L-Phenylalanyl-tRNA(Phe) + 21 L-Prolyl-tRNA(Pro) + 38 L-Seryl-tRNA(Ser) + 28 L-Threonyl-tRNA(Thr) + 5 L-Tryptophanyl-tRNA(Trp) + 49 L-Valyl-tRNA(Val) + 34 L-Aspartyl-tRNA(Asp) + 40 L-Glutamyl-tRNA(Glu) → 2258 H+ + 2258 Phosphate + 1129 ADP + 1129 GDP + 11 tRNA(Tyr) + 51 tRNA(Ala) + 34 tRNA(Arg) + 16 tRNA(Asn) + 10 tRNA(Cys) + 25 tRNA(Gln) + 34 tRNA(Gly) + 11 tRNA(His) + 45 tRNA(Ile) + 53 tRNA(Leu) + 31 tRNA(Lys) + 17 tRNA(Met) + 11 tRNA(Phe) + 21 tRNA(Pro) + 38 tRNA(Ser) + 28 tRNA(Thr) + 5 tRNA(Trp) + 49 tRNA(Val) + 34 tRNA(Asp) + 40 tRNA (Glu) + PAS_chr2-2_0402_peptide  (cytoplasm)

15721. r_PAS_chr2-2_0407_peptide_translation
   1654 H2O + 827 ATP + 827 GTP + 10 L-Tyrosyl-tRNA(Tyr) + 42 L-Alanyl-tRNA(Ala) + 17 L-Arginyl-tRNA(Arg) + 14 L-Asparaginyl-tRNA(Asn) + 5 L-Cysteinyl-tRNA(Cys) + 17 L-Glutaminyl-tRNA(Gln) + 37 Glycyl-tRNA(Gly) + 6 L-Histidyl-tRNA(His) + 28 L-Isoleucyl-tRNA(Ile) + 40 L-Leucyl-tRNA(Leu) + 27 L-Lysine-tRNA (Lys) + 8 L-Methionyl-tRNA (Met) + 15 L-Phenylalanyl-tRNA(Phe) + 15 L-Prolyl-tRNA(Pro) + 28 L-Seryl-tRNA(Ser) + 14 L-Threonyl-tRNA(Thr) + 2 L-Tryptophanyl-tRNA(Trp) + 32 L-Valyl-tRNA(Val) + 29 L-Aspartyl-tRNA(Asp) + 27 L-Glutamyl-tRNA(Glu) → 1654 H+ + 1654 Phosphate + 827 ADP + 827 GDP + 10 tRNA(Tyr) + 42 tRNA(Ala) + 17 tRNA(Arg) + 14 tRNA(Asn) + 5 tRNA(Cys) + 17 tRNA(Gln) + 37 tRNA(Gly) + 6 tRNA(His) + 28 tRNA(Ile) + 40 tRNA(Leu) + 27 tRNA(Lys) + 8 tRNA(Met) + 15 tRNA(Phe) + 15 tRNA(Pro) + 28 tRNA(Ser) + 14 tRNA(Thr) + 2 tRNA(Trp) + 32 tRNA(Val) + 29 tRNA(Asp) + 27 tRNA (Glu) + PAS_chr2-2_0407_peptide  (cytoplasm)

15722. r_PAS_chr2-2_0408_peptide_translation
   1306 H2O + 653 ATP + 653 GTP + 13 L-Tyrosyl-tRNA(Tyr) + 25 L-Alanyl-tRNA(Ala) + 10 L-Arginyl-tRNA(Arg) + 15 L-Asparaginyl-tRNA(Asn) + 13 L-Cysteinyl-tRNA(Cys) + 11 L-Glutaminyl-tRNA(Gln) + 25 Glycyl-tRNA(Gly) + 11 L-Histidyl-tRNA(His) + 20 L-Isoleucyl-tRNA(Ile) + 34 L-Leucyl-tRNA(Leu) + 15 L-Lysine-tRNA (Lys) + 5 L-Methionyl-tRNA (Met) + 11 L-Phenylalanyl-tRNA(Phe) + 14 L-Prolyl-tRNA(Pro) + 24 L-Seryl-tRNA(Ser) + 19 L-Threonyl-tRNA(Thr) + L-Tryptophanyl-tRNA(Trp) + 26 L-Valyl-tRNA(Val) + 17 L-Aspartyl-tRNA(Asp) + 17 L-Glutamyl-tRNA(Glu) → 1306 H+ + 1306 Phosphate + 653 ADP + 653 GDP + 13 tRNA(Tyr) + 25 tRNA(Ala) + 10 tRNA(Arg) + 15 tRNA(Asn) + 13 tRNA(Cys) + 11 tRNA(Gln) + 25 tRNA(Gly) + 11 tRNA(His) + 20 tRNA(Ile) + 34 tRNA(Leu) + 15 tRNA(Lys) + 5 tRNA(Met) + 11 tRNA(Phe) + 14 tRNA(Pro) + 24 tRNA(Ser) + 19 tRNA(Thr) + tRNA(Trp) + 26 tRNA(Val) + 17 tRNA(Asp) + 17 tRNA (Glu) + PAS_chr2-2_0408_peptide  (cytoplasm)

15723. r_PAS_chr2-2_0420_peptide_translation
   2822 H2O + 1411 ATP + 1411 GTP + 29 L-Tyrosyl-tRNA(Tyr) + 35 L-Alanyl-tRNA(Ala) + 46 L-Arginyl-tRNA(Arg) + 32 L-Asparaginyl-tRNA(Asn) + 5 L-Cysteinyl-tRNA(Cys) + 26 L-Glutaminyl-tRNA(Gln) + 37 Glycyl-tRNA(Gly) + 12 L-Histidyl-tRNA(His) + 44 L-Isoleucyl-tRNA(Ile) + 65 L-Leucyl-tRNA(Leu) + 56 L-Lysine-tRNA (Lys) + 12 L-Methionyl-tRNA (Met) + 37 L-Phenylalanyl-tRNA(Phe) + 27 L-Prolyl-tRNA(Pro) + 52 L-Seryl-tRNA(Ser) + 31 L-Threonyl-tRNA(Thr) + 11 L-Tryptophanyl-tRNA(Trp) + 49 L-Valyl-tRNA(Val) + 52 L-Aspartyl-tRNA(Asp) + 47 L-Glutamyl-tRNA(Glu) → 2822 H+ + 2822 Phosphate + 1411 ADP + 1411 GDP + 29 tRNA(Tyr) + 35 tRNA(Ala) + 46 tRNA(Arg) + 32 tRNA(Asn) + 5 tRNA(Cys) + 26 tRNA(Gln) + 37 tRNA(Gly) + 12 tRNA(His) + 44 tRNA(Ile) + 65 tRNA(Leu) + 56 tRNA(Lys) + 12 tRNA(Met) + 37 tRNA(Phe) + 27 tRNA(Pro) + 52 tRNA(Ser) + 31 tRNA(Thr) + 11 tRNA(Trp) + 49 tRNA(Val) + 52 tRNA(Asp) + 47 tRNA (Glu) + PAS_chr2-2_0420_peptide  (cytoplasm)

15724. r_PAS_chr2-2_0423_peptide_translation
   5362 H2O + 2681 ATP + 2681 GTP + 41 L-Tyrosyl-tRNA(Tyr) + 73 L-Alanyl-tRNA(Ala) + 69 L-Arginyl-tRNA(Arg) + 63 L-Asparaginyl-tRNA(Asn) + 20 L-Cysteinyl-tRNA(Cys) + 40 L-Glutaminyl-tRNA(Gln) + 122 Glycyl-tRNA(Gly) + 27 L-Histidyl-tRNA(His) + 97 L-Isoleucyl-tRNA(Ile) + 129 L-Leucyl-tRNA(Leu) + 76 L-Lysine-tRNA (Lys) + 25 L-Methionyl-tRNA (Met) + 52 L-Phenylalanyl-tRNA(Phe) + 62 L-Prolyl-tRNA(Pro) + 105 L-Seryl-tRNA(Ser) + 79 L-Threonyl-tRNA(Thr) + 3 L-Tryptophanyl-tRNA(Trp) + 99 L-Valyl-tRNA(Val) + 79 L-Aspartyl-tRNA(Asp) + 79 L-Glutamyl-tRNA(Glu) → 5362 H+ + 5362 Phosphate + 2681 ADP + 2681 GDP + 41 tRNA(Tyr) + 73 tRNA(Ala) + 69 tRNA(Arg) + 63 tRNA(Asn) + 20 tRNA(Cys) + 40 tRNA(Gln) + 122 tRNA(Gly) + 27 tRNA(His) + 97 tRNA(Ile) + 129 tRNA(Leu) + 76 tRNA(Lys) + 25 tRNA(Met) + 52 tRNA(Phe) + 62 tRNA(Pro) + 105 tRNA(Ser) + 79 tRNA(Thr) + 3 tRNA(Trp) + 99 tRNA(Val) + 79 tRNA(Asp) + 79 tRNA (Glu) + PAS_chr2-2_0423_peptide  (cytoplasm)

15725. r_PAS_chr2-2_0431_peptide_translation
   2522 H2O + 1261 ATP + 1261 GTP + 16 L-Tyrosyl-tRNA(Tyr) + 47 L-Alanyl-tRNA(Ala) + 40 L-Arginyl-tRNA(Arg) + 26 L-Asparaginyl-tRNA(Asn) + 8 L-Cysteinyl-tRNA(Cys) + 28 L-Glutaminyl-tRNA(Gln) + 34 Glycyl-tRNA(Gly) + 23 L-Histidyl-tRNA(His) + 31 L-Isoleucyl-tRNA(Ile) + 77 L-Leucyl-tRNA(Leu) + 35 L-Lysine-tRNA (Lys) + 12 L-Methionyl-tRNA (Met) + 19 L-Phenylalanyl-tRNA(Phe) + 21 L-Prolyl-tRNA(Pro) + 50 L-Seryl-tRNA(Ser) + 39 L-Threonyl-tRNA(Thr) + 4 L-Tryptophanyl-tRNA(Trp) + 48 L-Valyl-tRNA(Val) + 35 L-Aspartyl-tRNA(Asp) + 37 L-Glutamyl-tRNA(Glu) → 2522 H+ + 2522 Phosphate + 1261 ADP + 1261 GDP + 16 tRNA(Tyr) + 47 tRNA(Ala) + 40 tRNA(Arg) + 26 tRNA(Asn) + 8 tRNA(Cys) + 28 tRNA(Gln) + 34 tRNA(Gly) + 23 tRNA(His) + 31 tRNA(Ile) + 77 tRNA(Leu) + 35 tRNA(Lys) + 12 tRNA(Met) + 19 tRNA(Phe) + 21 tRNA(Pro) + 50 tRNA(Ser) + 39 tRNA(Thr) + 4 tRNA(Trp) + 48 tRNA(Val) + 35 tRNA(Asp) + 37 tRNA (Glu) + PAS_chr2-2_0431_peptide  (cytoplasm)

15726. r_PAS_chr2-2_0434_peptide_translation
   626 H2O + 313 ATP + 313 GTP + 5 L-Tyrosyl-tRNA(Tyr) + 9 L-Alanyl-tRNA(Ala) + 11 L-Arginyl-tRNA(Arg) + 9 L-Asparaginyl-tRNA(Asn) + L-Cysteinyl-tRNA(Cys) + 7 L-Glutaminyl-tRNA(Gln) + 9 Glycyl-tRNA(Gly) + 2 L-Histidyl-tRNA(His) + 12 L-Isoleucyl-tRNA(Ile) + 11 L-Leucyl-tRNA(Leu) + 7 L-Lysine-tRNA (Lys) + 4 L-Methionyl-tRNA (Met) + 5 L-Phenylalanyl-tRNA(Phe) + 6 L-Prolyl-tRNA(Pro) + 7 L-Seryl-tRNA(Ser) + 10 L-Threonyl-tRNA(Thr) + L-Tryptophanyl-tRNA(Trp) + 7 L-Valyl-tRNA(Val) + 14 L-Aspartyl-tRNA(Asp) + 19 L-Glutamyl-tRNA(Glu) → 626 H+ + 626 Phosphate + 313 ADP + 313 GDP + 5 tRNA(Tyr) + 9 tRNA(Ala) + 11 tRNA(Arg) + 9 tRNA(Asn) + tRNA(Cys) + 7 tRNA(Gln) + 9 tRNA(Gly) + 2 tRNA(His) + 12 tRNA(Ile) + 11 tRNA(Leu) + 7 tRNA(Lys) + 4 tRNA(Met) + 5 tRNA(Phe) + 6 tRNA(Pro) + 7 tRNA(Ser) + 10 tRNA(Thr) + tRNA(Trp) + 7 tRNA(Val) + 14 tRNA(Asp) + 19 tRNA (Glu) + PAS_chr2-2_0434_peptide  (cytoplasm)

15727. r_PAS_chr2-2_0437_peptide_translation
   6106 H2O + 3053 ATP + 3053 GTP + 68 L-Tyrosyl-tRNA(Tyr) + 85 L-Alanyl-tRNA(Ala) + 85 L-Arginyl-tRNA(Arg) + 84 L-Asparaginyl-tRNA(Asn) + 26 L-Cysteinyl-tRNA(Cys) + 50 L-Glutaminyl-tRNA(Gln) + 90 Glycyl-tRNA(Gly) + 43 L-Histidyl-tRNA(His) + 94 L-Isoleucyl-tRNA(Ile) + 150 L-Leucyl-tRNA(Leu) + 70 L-Lysine-tRNA (Lys) + 26 L-Methionyl-tRNA (Met) + 73 L-Phenylalanyl-tRNA(Phe) + 74 L-Prolyl-tRNA(Pro) + 126 L-Seryl-tRNA(Ser) + 77 L-Threonyl-tRNA(Thr) + 27 L-Tryptophanyl-tRNA(Trp) + 84 L-Valyl-tRNA(Val) + 87 L-Aspartyl-tRNA(Asp) + 107 L-Glutamyl-tRNA(Glu) → 6106 H+ + 6106 Phosphate + 3053 ADP + 3053 GDP + 68 tRNA(Tyr) + 85 tRNA(Ala) + 85 tRNA(Arg) + 84 tRNA(Asn) + 26 tRNA(Cys) + 50 tRNA(Gln) + 90 tRNA(Gly) + 43 tRNA(His) + 94 tRNA(Ile) + 150 tRNA(Leu) + 70 tRNA(Lys) + 26 tRNA(Met) + 73 tRNA(Phe) + 74 tRNA(Pro) + 126 tRNA(Ser) + 77 tRNA(Thr) + 27 tRNA(Trp) + 84 tRNA(Val) + 87 tRNA(Asp) + 107 tRNA (Glu) + PAS_chr2-2_0437_peptide  (cytoplasm)

15728. r_PAS_chr2-2_0446_peptide_translation
   946 H2O + 473 ATP + 473 GTP + 13 L-Tyrosyl-tRNA(Tyr) + 10 L-Alanyl-tRNA(Ala) + 5 L-Arginyl-tRNA(Arg) + 12 L-Asparaginyl-tRNA(Asn) + 2 L-Cysteinyl-tRNA(Cys) + 7 L-Glutaminyl-tRNA(Gln) + 9 Glycyl-tRNA(Gly) + 4 L-Histidyl-tRNA(His) + 19 L-Isoleucyl-tRNA(Ile) + 22 L-Leucyl-tRNA(Leu) + 22 L-Lysine-tRNA (Lys) + 2 L-Methionyl-tRNA (Met) + 12 L-Phenylalanyl-tRNA(Phe) + 8 L-Prolyl-tRNA(Pro) + 19 L-Seryl-tRNA(Ser) + 12 L-Threonyl-tRNA(Thr) + 2 L-Tryptophanyl-tRNA(Trp) + 21 L-Valyl-tRNA(Val) + 19 L-Aspartyl-tRNA(Asp) + 16 L-Glutamyl-tRNA(Glu) → 946 H+ + 946 Phosphate + 473 ADP + 473 GDP + 13 tRNA(Tyr) + 10 tRNA(Ala) + 5 tRNA(Arg) + 12 tRNA(Asn) + 2 tRNA(Cys) + 7 tRNA(Gln) + 9 tRNA(Gly) + 4 tRNA(His) + 19 tRNA(Ile) + 22 tRNA(Leu) + 22 tRNA(Lys) + 2 tRNA(Met) + 12 tRNA(Phe) + 8 tRNA(Pro) + 19 tRNA(Ser) + 12 tRNA(Thr) + 2 tRNA(Trp) + 21 tRNA(Val) + 19 tRNA(Asp) + 16 tRNA (Glu) + PAS_chr2-2_0446_peptide  (cytoplasm)

15729. r_PAS_chr2-2_0462_peptide_translation
   1898 H2O + 949 ATP + 949 GTP + 17 L-Tyrosyl-tRNA(Tyr) + 33 L-Alanyl-tRNA(Ala) + 26 L-Arginyl-tRNA(Arg) + 15 L-Asparaginyl-tRNA(Asn) + 12 L-Cysteinyl-tRNA(Cys) + 15 L-Glutaminyl-tRNA(Gln) + 53 Glycyl-tRNA(Gly) + 12 L-Histidyl-tRNA(His) + 29 L-Isoleucyl-tRNA(Ile) + 36 L-Leucyl-tRNA(Leu) + 35 L-Lysine-tRNA (Lys) + 11 L-Methionyl-tRNA (Met) + 18 L-Phenylalanyl-tRNA(Phe) + 23 L-Prolyl-tRNA(Pro) + 27 L-Seryl-tRNA(Ser) + 21 L-Threonyl-tRNA(Thr) + 6 L-Tryptophanyl-tRNA(Trp) + 30 L-Valyl-tRNA(Val) + 20 L-Aspartyl-tRNA(Asp) + 35 L-Glutamyl-tRNA(Glu) → 1898 H+ + 1898 Phosphate + 949 ADP + 949 GDP + 17 tRNA(Tyr) + 33 tRNA(Ala) + 26 tRNA(Arg) + 15 tRNA(Asn) + 12 tRNA(Cys) + 15 tRNA(Gln) + 53 tRNA(Gly) + 12 tRNA(His) + 29 tRNA(Ile) + 36 tRNA(Leu) + 35 tRNA(Lys) + 11 tRNA(Met) + 18 tRNA(Phe) + 23 tRNA(Pro) + 27 tRNA(Ser) + 21 tRNA(Thr) + 6 tRNA(Trp) + 30 tRNA(Val) + 20 tRNA(Asp) + 35 tRNA (Glu) + PAS_chr2-2_0462_peptide  (cytoplasm)

15730. r_PAS_chr2-2_0480_peptide_translation
   1282 H2O + 641 ATP + 641 GTP + 10 L-Tyrosyl-tRNA(Tyr) + 34 L-Alanyl-tRNA(Ala) + 12 L-Arginyl-tRNA(Arg) + 9 L-Asparaginyl-tRNA(Asn) + 4 L-Cysteinyl-tRNA(Cys) + 8 L-Glutaminyl-tRNA(Gln) + 28 Glycyl-tRNA(Gly) + 4 L-Histidyl-tRNA(His) + 21 L-Isoleucyl-tRNA(Ile) + 28 L-Leucyl-tRNA(Leu) + 21 L-Lysine-tRNA (Lys) + 8 L-Methionyl-tRNA (Met) + 11 L-Phenylalanyl-tRNA(Phe) + 13 L-Prolyl-tRNA(Pro) + 20 L-Seryl-tRNA(Ser) + 26 L-Threonyl-tRNA(Thr) + 2 L-Tryptophanyl-tRNA(Trp) + 20 L-Valyl-tRNA(Val) + 16 L-Aspartyl-tRNA(Asp) + 25 L-Glutamyl-tRNA(Glu) → 1282 H+ + 1282 Phosphate + 641 ADP + 641 GDP + 10 tRNA(Tyr) + 34 tRNA(Ala) + 12 tRNA(Arg) + 9 tRNA(Asn) + 4 tRNA(Cys) + 8 tRNA(Gln) + 28 tRNA(Gly) + 4 tRNA(His) + 21 tRNA(Ile) + 28 tRNA(Leu) + 21 tRNA(Lys) + 8 tRNA(Met) + 11 tRNA(Phe) + 13 tRNA(Pro) + 20 tRNA(Ser) + 26 tRNA(Thr) + 2 tRNA(Trp) + 20 tRNA(Val) + 16 tRNA(Asp) + 25 tRNA (Glu) + PAS_chr2-2_0480_peptide  (cytoplasm)

15731. r_PAS_chr2-2_0481_peptide_translation
   1434 H2O + 717 ATP + 717 GTP + 19 L-Tyrosyl-tRNA(Tyr) + 28 L-Alanyl-tRNA(Ala) + 11 L-Arginyl-tRNA(Arg) + 19 L-Asparaginyl-tRNA(Asn) + L-Cysteinyl-tRNA(Cys) + 12 L-Glutaminyl-tRNA(Gln) + 34 Glycyl-tRNA(Gly) + 4 L-Histidyl-tRNA(His) + 19 L-Isoleucyl-tRNA(Ile) + 34 L-Leucyl-tRNA(Leu) + 13 L-Lysine-tRNA (Lys) + 9 L-Methionyl-tRNA (Met) + 12 L-Phenylalanyl-tRNA(Phe) + 14 L-Prolyl-tRNA(Pro) + 37 L-Seryl-tRNA(Ser) + 26 L-Threonyl-tRNA(Thr) + 29 L-Valyl-tRNA(Val) + 16 L-Aspartyl-tRNA(Asp) + 21 L-Glutamyl-tRNA(Glu) → 1434 H+ + 1434 Phosphate + 717 ADP + 717 GDP + 19 tRNA(Tyr) + 28 tRNA(Ala) + 11 tRNA(Arg) + 19 tRNA(Asn) + tRNA(Cys) + 12 tRNA(Gln) + 34 tRNA(Gly) + 4 tRNA(His) + 19 tRNA(Ile) + 34 tRNA(Leu) + 13 tRNA(Lys) + 9 tRNA(Met) + 12 tRNA(Phe) + 14 tRNA(Pro) + 37 tRNA(Ser) + 26 tRNA(Thr) + 29 tRNA(Val) + 16 tRNA(Asp) + 21 tRNA (Glu) + PAS_chr2-2_0481_peptide  (cytoplasm)

15732. r_PAS_chr2-2_0492_peptide_translation
   1574 H2O + 787 ATP + 787 GTP + 11 L-Tyrosyl-tRNA(Tyr) + 27 L-Alanyl-tRNA(Ala) + 16 L-Arginyl-tRNA(Arg) + 16 L-Asparaginyl-tRNA(Asn) + 5 L-Cysteinyl-tRNA(Cys) + 16 L-Glutaminyl-tRNA(Gln) + 32 Glycyl-tRNA(Gly) + 14 L-Histidyl-tRNA(His) + 26 L-Isoleucyl-tRNA(Ile) + 35 L-Leucyl-tRNA(Leu) + 29 L-Lysine-tRNA (Lys) + 7 L-Methionyl-tRNA (Met) + 19 L-Phenylalanyl-tRNA(Phe) + 20 L-Prolyl-tRNA(Pro) + 31 L-Seryl-tRNA(Ser) + 23 L-Threonyl-tRNA(Thr) + 2 L-Tryptophanyl-tRNA(Trp) + 19 L-Valyl-tRNA(Val) + 15 L-Aspartyl-tRNA(Asp) + 30 L-Glutamyl-tRNA(Glu) → 1574 H+ + 1574 Phosphate + 787 ADP + 787 GDP + 11 tRNA(Tyr) + 27 tRNA(Ala) + 16 tRNA(Arg) + 16 tRNA(Asn) + 5 tRNA(Cys) + 16 tRNA(Gln) + 32 tRNA(Gly) + 14 tRNA(His) + 26 tRNA(Ile) + 35 tRNA(Leu) + 29 tRNA(Lys) + 7 tRNA(Met) + 19 tRNA(Phe) + 20 tRNA(Pro) + 31 tRNA(Ser) + 23 tRNA(Thr) + 2 tRNA(Trp) + 19 tRNA(Val) + 15 tRNA(Asp) + 30 tRNA (Glu) + PAS_chr2-2_0492_peptide  (cytoplasm)

15733. r_PAS_chr2-2_0494_peptide_translation
   4086 H2O + 2043 ATP + 2043 GTP + 40 L-Tyrosyl-tRNA(Tyr) + 49 L-Alanyl-tRNA(Ala) + 76 L-Arginyl-tRNA(Arg) + 62 L-Asparaginyl-tRNA(Asn) + 10 L-Cysteinyl-tRNA(Cys) + 36 L-Glutaminyl-tRNA(Gln) + 41 Glycyl-tRNA(Gly) + 25 L-Histidyl-tRNA(His) + 68 L-Isoleucyl-tRNA(Ile) + 77 L-Leucyl-tRNA(Leu) + 90 L-Lysine-tRNA (Lys) + 17 L-Methionyl-tRNA (Met) + 32 L-Phenylalanyl-tRNA(Phe) + 56 L-Prolyl-tRNA(Pro) + 90 L-Seryl-tRNA(Ser) + 50 L-Threonyl-tRNA(Thr) + 7 L-Tryptophanyl-tRNA(Trp) + 47 L-Valyl-tRNA(Val) + 63 L-Aspartyl-tRNA(Asp) + 85 L-Glutamyl-tRNA(Glu) → 4086 H+ + 4086 Phosphate + 2043 ADP + 2043 GDP + 40 tRNA(Tyr) + 49 tRNA(Ala) + 76 tRNA(Arg) + 62 tRNA(Asn) + 10 tRNA(Cys) + 36 tRNA(Gln) + 41 tRNA(Gly) + 25 tRNA(His) + 68 tRNA(Ile) + 77 tRNA(Leu) + 90 tRNA(Lys) + 17 tRNA(Met) + 32 tRNA(Phe) + 56 tRNA(Pro) + 90 tRNA(Ser) + 50 tRNA(Thr) + 7 tRNA(Trp) + 47 tRNA(Val) + 63 tRNA(Asp) + 85 tRNA (Glu) + PAS_chr2-2_0494_peptide  (cytoplasm)

15734. r_PAS_chr2-2_0496_peptide_translation
   2350 H2O + 1175 ATP + 1175 GTP + 22 L-Tyrosyl-tRNA(Tyr) + 50 L-Alanyl-tRNA(Ala) + 21 L-Arginyl-tRNA(Arg) + 33 L-Asparaginyl-tRNA(Asn) + 2 L-Cysteinyl-tRNA(Cys) + 23 L-Glutaminyl-tRNA(Gln) + 37 Glycyl-tRNA(Gly) + 10 L-Histidyl-tRNA(His) + 37 L-Isoleucyl-tRNA(Ile) + 46 L-Leucyl-tRNA(Leu) + 37 L-Lysine-tRNA (Lys) + 9 L-Methionyl-tRNA (Met) + 36 L-Phenylalanyl-tRNA(Phe) + 31 L-Prolyl-tRNA(Pro) + 54 L-Seryl-tRNA(Ser) + 29 L-Threonyl-tRNA(Thr) + 6 L-Tryptophanyl-tRNA(Trp) + 43 L-Valyl-tRNA(Val) + 26 L-Aspartyl-tRNA(Asp) + 35 L-Glutamyl-tRNA(Glu) → 2350 H+ + 2350 Phosphate + 1175 ADP + 1175 GDP + 22 tRNA(Tyr) + 50 tRNA(Ala) + 21 tRNA(Arg) + 33 tRNA(Asn) + 2 tRNA(Cys) + 23 tRNA(Gln) + 37 tRNA(Gly) + 10 tRNA(His) + 37 tRNA(Ile) + 46 tRNA(Leu) + 37 tRNA(Lys) + 9 tRNA(Met) + 36 tRNA(Phe) + 31 tRNA(Pro) + 54 tRNA(Ser) + 29 tRNA(Thr) + 6 tRNA(Trp) + 43 tRNA(Val) + 26 tRNA(Asp) + 35 tRNA (Glu) + PAS_chr2-2_0496_peptide  (cytoplasm)

15735. r_PAS_chr3_0006_peptide_translation
   1422 H2O + 711 ATP + 711 GTP + 13 L-Tyrosyl-tRNA(Tyr) + 28 L-Alanyl-tRNA(Ala) + 22 L-Arginyl-tRNA(Arg) + 14 L-Asparaginyl-tRNA(Asn) + 10 L-Cysteinyl-tRNA(Cys) + 5 L-Glutaminyl-tRNA(Gln) + 37 Glycyl-tRNA(Gly) + 7 L-Histidyl-tRNA(His) + 20 L-Isoleucyl-tRNA(Ile) + 38 L-Leucyl-tRNA(Leu) + 20 L-Lysine-tRNA (Lys) + 6 L-Methionyl-tRNA (Met) + 6 L-Phenylalanyl-tRNA(Phe) + 15 L-Prolyl-tRNA(Pro) + 25 L-Seryl-tRNA(Ser) + 17 L-Threonyl-tRNA(Thr) + 3 L-Tryptophanyl-tRNA(Trp) + 29 L-Valyl-tRNA(Val) + 25 L-Aspartyl-tRNA(Asp) + 15 L-Glutamyl-tRNA(Glu) → 1422 H+ + 1422 Phosphate + 711 ADP + 711 GDP + 13 tRNA(Tyr) + 28 tRNA(Ala) + 22 tRNA(Arg) + 14 tRNA(Asn) + 10 tRNA(Cys) + 5 tRNA(Gln) + 37 tRNA(Gly) + 7 tRNA(His) + 20 tRNA(Ile) + 38 tRNA(Leu) + 20 tRNA(Lys) + 6 tRNA(Met) + 6 tRNA(Phe) + 15 tRNA(Pro) + 25 tRNA(Ser) + 17 tRNA(Thr) + 3 tRNA(Trp) + 29 tRNA(Val) + 25 tRNA(Asp) + 15 tRNA (Glu) + PAS_chr3_0006_peptide  (cytoplasm)

15736. r_PAS_chr3_0014_peptide_translation
   1418 H2O + 709 ATP + 709 GTP + 10 L-Tyrosyl-tRNA(Tyr) + 25 L-Alanyl-tRNA(Ala) + 13 L-Arginyl-tRNA(Arg) + 18 L-Asparaginyl-tRNA(Asn) + 2 L-Cysteinyl-tRNA(Cys) + 9 L-Glutaminyl-tRNA(Gln) + 22 Glycyl-tRNA(Gly) + 6 L-Histidyl-tRNA(His) + 20 L-Isoleucyl-tRNA(Ile) + 46 L-Leucyl-tRNA(Leu) + 21 L-Lysine-tRNA (Lys) + 4 L-Methionyl-tRNA (Met) + 13 L-Phenylalanyl-tRNA(Phe) + 16 L-Prolyl-tRNA(Pro) + 26 L-Seryl-tRNA(Ser) + 24 L-Threonyl-tRNA(Thr) + 5 L-Tryptophanyl-tRNA(Trp) + 29 L-Valyl-tRNA(Val) + 24 L-Aspartyl-tRNA(Asp) + 21 L-Glutamyl-tRNA(Glu) → 1418 H+ + 1418 Phosphate + 709 ADP + 709 GDP + 10 tRNA(Tyr) + 25 tRNA(Ala) + 13 tRNA(Arg) + 18 tRNA(Asn) + 2 tRNA(Cys) + 9 tRNA(Gln) + 22 tRNA(Gly) + 6 tRNA(His) + 20 tRNA(Ile) + 46 tRNA(Leu) + 21 tRNA(Lys) + 4 tRNA(Met) + 13 tRNA(Phe) + 16 tRNA(Pro) + 26 tRNA(Ser) + 24 tRNA(Thr) + 5 tRNA(Trp) + 29 tRNA(Val) + 24 tRNA(Asp) + 21 tRNA (Glu) + PAS_chr3_0014_peptide  (cytoplasm)

15737. r_PAS_chr3_0018_peptide_translation
   2282 H2O + 1141 ATP + 1141 GTP + 29 L-Tyrosyl-tRNA(Tyr) + 51 L-Alanyl-tRNA(Ala) + 22 L-Arginyl-tRNA(Arg) + 25 L-Asparaginyl-tRNA(Asn) + 6 L-Cysteinyl-tRNA(Cys) + 15 L-Glutaminyl-tRNA(Gln) + 44 Glycyl-tRNA(Gly) + 6 L-Histidyl-tRNA(His) + 54 L-Isoleucyl-tRNA(Ile) + 55 L-Leucyl-tRNA(Leu) + 23 L-Lysine-tRNA (Lys) + 10 L-Methionyl-tRNA (Met) + 37 L-Phenylalanyl-tRNA(Phe) + 26 L-Prolyl-tRNA(Pro) + 39 L-Seryl-tRNA(Ser) + 30 L-Threonyl-tRNA(Thr) + 12 L-Tryptophanyl-tRNA(Trp) + 47 L-Valyl-tRNA(Val) + 11 L-Aspartyl-tRNA(Asp) + 28 L-Glutamyl-tRNA(Glu) → 2282 H+ + 2282 Phosphate + 1141 ADP + 1141 GDP + 29 tRNA(Tyr) + 51 tRNA(Ala) + 22 tRNA(Arg) + 25 tRNA(Asn) + 6 tRNA(Cys) + 15 tRNA(Gln) + 44 tRNA(Gly) + 6 tRNA(His) + 54 tRNA(Ile) + 55 tRNA(Leu) + 23 tRNA(Lys) + 10 tRNA(Met) + 37 tRNA(Phe) + 26 tRNA(Pro) + 39 tRNA(Ser) + 30 tRNA(Thr) + 12 tRNA(Trp) + 47 tRNA(Val) + 11 tRNA(Asp) + 28 tRNA (Glu) + PAS_chr3_0018_peptide  (cytoplasm)

15738. r_PAS_chr3_0022_peptide_translation
   2410 H2O + 1205 ATP + 1205 GTP + 30 L-Tyrosyl-tRNA(Tyr) + 47 L-Alanyl-tRNA(Ala) + 24 L-Arginyl-tRNA(Arg) + 25 L-Asparaginyl-tRNA(Asn) + 9 L-Cysteinyl-tRNA(Cys) + 11 L-Glutaminyl-tRNA(Gln) + 49 Glycyl-tRNA(Gly) + 5 L-Histidyl-tRNA(His) + 44 L-Isoleucyl-tRNA(Ile) + 53 L-Leucyl-tRNA(Leu) + 20 L-Lysine-tRNA (Lys) + 7 L-Methionyl-tRNA (Met) + 47 L-Phenylalanyl-tRNA(Phe) + 25 L-Prolyl-tRNA(Pro) + 63 L-Seryl-tRNA(Ser) + 33 L-Threonyl-tRNA(Thr) + 21 L-Tryptophanyl-tRNA(Trp) + 50 L-Valyl-tRNA(Val) + 17 L-Aspartyl-tRNA(Asp) + 22 L-Glutamyl-tRNA(Glu) → 2410 H+ + 2410 Phosphate + 1205 ADP + 1205 GDP + 30 tRNA(Tyr) + 47 tRNA(Ala) + 24 tRNA(Arg) + 25 tRNA(Asn) + 9 tRNA(Cys) + 11 tRNA(Gln) + 49 tRNA(Gly) + 5 tRNA(His) + 44 tRNA(Ile) + 53 tRNA(Leu) + 20 tRNA(Lys) + 7 tRNA(Met) + 47 tRNA(Phe) + 25 tRNA(Pro) + 63 tRNA(Ser) + 33 tRNA(Thr) + 21 tRNA(Trp) + 50 tRNA(Val) + 17 tRNA(Asp) + 22 tRNA (Glu) + PAS_chr3_0022_peptide  (cytoplasm)

15739. r_PAS_chr3_0024_peptide_translation
   2738 H2O + 1369 ATP + 1369 GTP + 34 L-Tyrosyl-tRNA(Tyr) + 51 L-Alanyl-tRNA(Ala) + 19 L-Arginyl-tRNA(Arg) + 20 L-Asparaginyl-tRNA(Asn) + 12 L-Cysteinyl-tRNA(Cys) + 13 L-Glutaminyl-tRNA(Gln) + 60 Glycyl-tRNA(Gly) + 10 L-Histidyl-tRNA(His) + 56 L-Isoleucyl-tRNA(Ile) + 73 L-Leucyl-tRNA(Leu) + 27 L-Lysine-tRNA (Lys) + 22 L-Methionyl-tRNA (Met) + 42 L-Phenylalanyl-tRNA(Phe) + 21 L-Prolyl-tRNA(Pro) + 58 L-Seryl-tRNA(Ser) + 46 L-Threonyl-tRNA(Thr) + 15 L-Tryptophanyl-tRNA(Trp) + 55 L-Valyl-tRNA(Val) + 19 L-Aspartyl-tRNA(Asp) + 31 L-Glutamyl-tRNA(Glu) → 2738 H+ + 2738 Phosphate + 1369 ADP + 1369 GDP + 34 tRNA(Tyr) + 51 tRNA(Ala) + 19 tRNA(Arg) + 20 tRNA(Asn) + 12 tRNA(Cys) + 13 tRNA(Gln) + 60 tRNA(Gly) + 10 tRNA(His) + 56 tRNA(Ile) + 73 tRNA(Leu) + 27 tRNA(Lys) + 22 tRNA(Met) + 42 tRNA(Phe) + 21 tRNA(Pro) + 58 tRNA(Ser) + 46 tRNA(Thr) + 15 tRNA(Trp) + 55 tRNA(Val) + 19 tRNA(Asp) + 31 tRNA (Glu) + PAS_chr3_0024_peptide  (cytoplasm)

15740. r_PAS_chr3_0036_peptide_translation
   1122 H2O + 561 ATP + 561 GTP + 9 L-Tyrosyl-tRNA(Tyr) + 27 L-Alanyl-tRNA(Ala) + 11 L-Arginyl-tRNA(Arg) + 7 L-Asparaginyl-tRNA(Asn) + 4 L-Cysteinyl-tRNA(Cys) + 10 L-Glutaminyl-tRNA(Gln) + 28 Glycyl-tRNA(Gly) + 3 L-Histidyl-tRNA(His) + 15 L-Isoleucyl-tRNA(Ile) + 31 L-Leucyl-tRNA(Leu) + 17 L-Lysine-tRNA (Lys) + 7 L-Methionyl-tRNA (Met) + 16 L-Phenylalanyl-tRNA(Phe) + 9 L-Prolyl-tRNA(Pro) + 24 L-Seryl-tRNA(Ser) + 19 L-Threonyl-tRNA(Thr) + 5 L-Tryptophanyl-tRNA(Trp) + 18 L-Valyl-tRNA(Val) + 4 L-Aspartyl-tRNA(Asp) + 16 L-Glutamyl-tRNA(Glu) → 1122 H+ + 1122 Phosphate + 561 ADP + 561 GDP + 9 tRNA(Tyr) + 27 tRNA(Ala) + 11 tRNA(Arg) + 7 tRNA(Asn) + 4 tRNA(Cys) + 10 tRNA(Gln) + 28 tRNA(Gly) + 3 tRNA(His) + 15 tRNA(Ile) + 31 tRNA(Leu) + 17 tRNA(Lys) + 7 tRNA(Met) + 16 tRNA(Phe) + 9 tRNA(Pro) + 24 tRNA(Ser) + 19 tRNA(Thr) + 5 tRNA(Trp) + 18 tRNA(Val) + 4 tRNA(Asp) + 16 tRNA (Glu) + PAS_chr3_0036_peptide  (cytoplasm)

15741. r_PAS_chr3_0037_peptide_translation
   1866 H2O + 933 ATP + 933 GTP + 17 L-Tyrosyl-tRNA(Tyr) + 34 L-Alanyl-tRNA(Ala) + 28 L-Arginyl-tRNA(Arg) + 20 L-Asparaginyl-tRNA(Asn) + 7 L-Cysteinyl-tRNA(Cys) + 14 L-Glutaminyl-tRNA(Gln) + 37 Glycyl-tRNA(Gly) + 11 L-Histidyl-tRNA(His) + 31 L-Isoleucyl-tRNA(Ile) + 41 L-Leucyl-tRNA(Leu) + 26 L-Lysine-tRNA (Lys) + 13 L-Methionyl-tRNA (Met) + 14 L-Phenylalanyl-tRNA(Phe) + 19 L-Prolyl-tRNA(Pro) + 44 L-Seryl-tRNA(Ser) + 26 L-Threonyl-tRNA(Thr) + 3 L-Tryptophanyl-tRNA(Trp) + 28 L-Valyl-tRNA(Val) + 24 L-Aspartyl-tRNA(Asp) + 29 L-Glutamyl-tRNA(Glu) → 1866 H+ + 1866 Phosphate + 933 ADP + 933 GDP + 17 tRNA(Tyr) + 34 tRNA(Ala) + 28 tRNA(Arg) + 20 tRNA(Asn) + 7 tRNA(Cys) + 14 tRNA(Gln) + 37 tRNA(Gly) + 11 tRNA(His) + 31 tRNA(Ile) + 41 tRNA(Leu) + 26 tRNA(Lys) + 13 tRNA(Met) + 14 tRNA(Phe) + 19 tRNA(Pro) + 44 tRNA(Ser) + 26 tRNA(Thr) + 3 tRNA(Trp) + 28 tRNA(Val) + 24 tRNA(Asp) + 29 tRNA (Glu) + PAS_chr3_0037_peptide  (cytoplasm)

15742. r_PAS_chr3_0039_peptide_translation
   1506 H2O + 753 ATP + 753 GTP + 4 L-Tyrosyl-tRNA(Tyr) + 34 L-Alanyl-tRNA(Ala) + 12 L-Arginyl-tRNA(Arg) + 16 L-Asparaginyl-tRNA(Asn) + 2 L-Cysteinyl-tRNA(Cys) + 8 L-Glutaminyl-tRNA(Gln) + 32 Glycyl-tRNA(Gly) + 3 L-Histidyl-tRNA(His) + 23 L-Isoleucyl-tRNA(Ile) + 47 L-Leucyl-tRNA(Leu) + 23 L-Lysine-tRNA (Lys) + 9 L-Methionyl-tRNA (Met) + 9 L-Phenylalanyl-tRNA(Phe) + 23 L-Prolyl-tRNA(Pro) + 32 L-Seryl-tRNA(Ser) + 20 L-Threonyl-tRNA(Thr) + 4 L-Tryptophanyl-tRNA(Trp) + 27 L-Valyl-tRNA(Val) + 24 L-Aspartyl-tRNA(Asp) + 24 L-Glutamyl-tRNA(Glu) → 1506 H+ + 1506 Phosphate + 753 ADP + 753 GDP + 4 tRNA(Tyr) + 34 tRNA(Ala) + 12 tRNA(Arg) + 16 tRNA(Asn) + 2 tRNA(Cys) + 8 tRNA(Gln) + 32 tRNA(Gly) + 3 tRNA(His) + 23 tRNA(Ile) + 47 tRNA(Leu) + 23 tRNA(Lys) + 9 tRNA(Met) + 9 tRNA(Phe) + 23 tRNA(Pro) + 32 tRNA(Ser) + 20 tRNA(Thr) + 4 tRNA(Trp) + 27 tRNA(Val) + 24 tRNA(Asp) + 24 tRNA (Glu) + PAS_chr3_0039_peptide  (cytoplasm)

15743. r_PAS_chr3_0040_peptide_translation
   1182 H2O + 591 ATP + 591 GTP + 10 L-Tyrosyl-tRNA(Tyr) + 19 L-Alanyl-tRNA(Ala) + 11 L-Arginyl-tRNA(Arg) + 10 L-Asparaginyl-tRNA(Asn) + 2 L-Cysteinyl-tRNA(Cys) + 11 L-Glutaminyl-tRNA(Gln) + 28 Glycyl-tRNA(Gly) + L-Histidyl-tRNA(His) + 15 L-Isoleucyl-tRNA(Ile) + 31 L-Leucyl-tRNA(Leu) + 21 L-Lysine-tRNA (Lys) + 7 L-Methionyl-tRNA (Met) + 16 L-Phenylalanyl-tRNA(Phe) + 14 L-Prolyl-tRNA(Pro) + 20 L-Seryl-tRNA(Ser) + 21 L-Threonyl-tRNA(Thr) + 5 L-Tryptophanyl-tRNA(Trp) + 32 L-Valyl-tRNA(Val) + 9 L-Aspartyl-tRNA(Asp) + 12 L-Glutamyl-tRNA(Glu) → 1182 H+ + 1182 Phosphate + 591 ADP + 591 GDP + 10 tRNA(Tyr) + 19 tRNA(Ala) + 11 tRNA(Arg) + 10 tRNA(Asn) + 2 tRNA(Cys) + 11 tRNA(Gln) + 28 tRNA(Gly) + tRNA(His) + 15 tRNA(Ile) + 31 tRNA(Leu) + 21 tRNA(Lys) + 7 tRNA(Met) + 16 tRNA(Phe) + 14 tRNA(Pro) + 20 tRNA(Ser) + 21 tRNA(Thr) + 5 tRNA(Trp) + 32 tRNA(Val) + 9 tRNA(Asp) + 12 tRNA (Glu) + PAS_chr3_0040_peptide  (cytoplasm)

15744. r_PAS_chr3_0052_peptide_translation
   1286 H2O + 643 ATP + 643 GTP + 15 L-Tyrosyl-tRNA(Tyr) + 10 L-Alanyl-tRNA(Ala) + 7 L-Arginyl-tRNA(Arg) + 30 L-Asparaginyl-tRNA(Asn) + 4 L-Cysteinyl-tRNA(Cys) + 10 L-Glutaminyl-tRNA(Gln) + 18 Glycyl-tRNA(Gly) + 8 L-Histidyl-tRNA(His) + 23 L-Isoleucyl-tRNA(Ile) + 36 L-Leucyl-tRNA(Leu) + 18 L-Lysine-tRNA (Lys) + 7 L-Methionyl-tRNA (Met) + 20 L-Phenylalanyl-tRNA(Phe) + 15 L-Prolyl-tRNA(Pro) + 15 L-Seryl-tRNA(Ser) + 22 L-Threonyl-tRNA(Thr) + L-Tryptophanyl-tRNA(Trp) + 24 L-Valyl-tRNA(Val) + 25 L-Aspartyl-tRNA(Asp) + 13 L-Glutamyl-tRNA(Glu) → 1286 H+ + 1286 Phosphate + 643 ADP + 643 GDP + 15 tRNA(Tyr) + 10 tRNA(Ala) + 7 tRNA(Arg) + 30 tRNA(Asn) + 4 tRNA(Cys) + 10 tRNA(Gln) + 18 tRNA(Gly) + 8 tRNA(His) + 23 tRNA(Ile) + 36 tRNA(Leu) + 18 tRNA(Lys) + 7 tRNA(Met) + 20 tRNA(Phe) + 15 tRNA(Pro) + 15 tRNA(Ser) + 22 tRNA(Thr) + tRNA(Trp) + 24 tRNA(Val) + 25 tRNA(Asp) + 13 tRNA (Glu) + PAS_chr3_0052_peptide  (cytoplasm)

15745. r_PAS_chr3_0053_peptide_translation
   1262 H2O + 631 ATP + 631 GTP + 17 L-Tyrosyl-tRNA(Tyr) + 28 L-Alanyl-tRNA(Ala) + 11 L-Arginyl-tRNA(Arg) + 7 L-Asparaginyl-tRNA(Asn) + 4 L-Cysteinyl-tRNA(Cys) + 9 L-Glutaminyl-tRNA(Gln) + 13 Glycyl-tRNA(Gly) + 19 L-Histidyl-tRNA(His) + 17 L-Isoleucyl-tRNA(Ile) + 32 L-Leucyl-tRNA(Leu) + 20 L-Lysine-tRNA (Lys) + 7 L-Methionyl-tRNA (Met) + 29 L-Phenylalanyl-tRNA(Phe) + 16 L-Prolyl-tRNA(Pro) + 14 L-Seryl-tRNA(Ser) + 19 L-Threonyl-tRNA(Thr) + 14 L-Tryptophanyl-tRNA(Trp) + 12 L-Valyl-tRNA(Val) + 11 L-Aspartyl-tRNA(Asp) + 16 L-Glutamyl-tRNA(Glu) → 1262 H+ + 1262 Phosphate + 631 ADP + 631 GDP + 17 tRNA(Tyr) + 28 tRNA(Ala) + 11 tRNA(Arg) + 7 tRNA(Asn) + 4 tRNA(Cys) + 9 tRNA(Gln) + 13 tRNA(Gly) + 19 tRNA(His) + 17 tRNA(Ile) + 32 tRNA(Leu) + 20 tRNA(Lys) + 7 tRNA(Met) + 29 tRNA(Phe) + 16 tRNA(Pro) + 14 tRNA(Ser) + 19 tRNA(Thr) + 14 tRNA(Trp) + 12 tRNA(Val) + 11 tRNA(Asp) + 16 tRNA (Glu) + PAS_chr3_0053_peptide  (cytoplasm)

15746. r_PAS_chr3_0058_peptide_translation
   1738 H2O + 869 ATP + 869 GTP + 13 L-Tyrosyl-tRNA(Tyr) + 26 L-Alanyl-tRNA(Ala) + 18 L-Arginyl-tRNA(Arg) + 18 L-Asparaginyl-tRNA(Asn) + 3 L-Cysteinyl-tRNA(Cys) + 17 L-Glutaminyl-tRNA(Gln) + 33 Glycyl-tRNA(Gly) + 10 L-Histidyl-tRNA(His) + 31 L-Isoleucyl-tRNA(Ile) + 39 L-Leucyl-tRNA(Leu) + 38 L-Lysine-tRNA (Lys) + 6 L-Methionyl-tRNA (Met) + 18 L-Phenylalanyl-tRNA(Phe) + 19 L-Prolyl-tRNA(Pro) + 27 L-Seryl-tRNA(Ser) + 22 L-Threonyl-tRNA(Thr) + 6 L-Tryptophanyl-tRNA(Trp) + 36 L-Valyl-tRNA(Val) + 26 L-Aspartyl-tRNA(Asp) + 28 L-Glutamyl-tRNA(Glu) → 1738 H+ + 1738 Phosphate + 869 ADP + 869 GDP + 13 tRNA(Tyr) + 26 tRNA(Ala) + 18 tRNA(Arg) + 18 tRNA(Asn) + 3 tRNA(Cys) + 17 tRNA(Gln) + 33 tRNA(Gly) + 10 tRNA(His) + 31 tRNA(Ile) + 39 tRNA(Leu) + 38 tRNA(Lys) + 6 tRNA(Met) + 18 tRNA(Phe) + 19 tRNA(Pro) + 27 tRNA(Ser) + 22 tRNA(Thr) + 6 tRNA(Trp) + 36 tRNA(Val) + 26 tRNA(Asp) + 28 tRNA (Glu) + PAS_chr3_0058_peptide  (cytoplasm)

15747. r_PAS_chr3_0059_peptide_translation
   410 H2O + 205 ATP + 205 GTP + 7 L-Tyrosyl-tRNA(Tyr) + 9 L-Alanyl-tRNA(Ala) + 3 L-Arginyl-tRNA(Arg) + 4 L-Asparaginyl-tRNA(Asn) + 3 L-Glutaminyl-tRNA(Gln) + 8 Glycyl-tRNA(Gly) + 6 L-Histidyl-tRNA(His) + 6 L-Isoleucyl-tRNA(Ile) + 11 L-Leucyl-tRNA(Leu) + 12 L-Lysine-tRNA (Lys) + 2 L-Methionyl-tRNA (Met) + 5 L-Phenylalanyl-tRNA(Phe) + 7 L-Prolyl-tRNA(Pro) + 9 L-Seryl-tRNA(Ser) + L-Threonyl-tRNA(Thr) + 4 L-Valyl-tRNA(Val) + L-Aspartyl-tRNA(Asp) + 4 L-Glutamyl-tRNA(Glu) → 410 H+ + 410 Phosphate + 205 ADP + 205 GDP + 7 tRNA(Tyr) + 9 tRNA(Ala) + 3 tRNA(Arg) + 4 tRNA(Asn) + 3 tRNA(Gln) + 8 tRNA(Gly) + 6 tRNA(His) + 6 tRNA(Ile) + 11 tRNA(Leu) + 12 tRNA(Lys) + 2 tRNA(Met) + 5 tRNA(Phe) + 7 tRNA(Pro) + 9 tRNA(Ser) + tRNA(Thr) + 4 tRNA(Val) + tRNA(Asp) + 4 tRNA (Glu) + PAS_chr3_0059_peptide  (cytoplasm)

15748. r_PAS_chr3_0062_peptide_translation
   1286 H2O + 643 ATP + 643 GTP + 5 L-Tyrosyl-tRNA(Tyr) + 34 L-Alanyl-tRNA(Ala) + 19 L-Arginyl-tRNA(Arg) + 19 L-Asparaginyl-tRNA(Asn) + 6 L-Cysteinyl-tRNA(Cys) + 5 L-Glutaminyl-tRNA(Gln) + 16 Glycyl-tRNA(Gly) + 6 L-Histidyl-tRNA(His) + 34 L-Isoleucyl-tRNA(Ile) + 29 L-Leucyl-tRNA(Leu) + 18 L-Lysine-tRNA (Lys) + 9 L-Methionyl-tRNA (Met) + 8 L-Phenylalanyl-tRNA(Phe) + 10 L-Prolyl-tRNA(Pro) + 20 L-Seryl-tRNA(Ser) + 19 L-Threonyl-tRNA(Thr) + 24 L-Valyl-tRNA(Val) + 25 L-Aspartyl-tRNA(Asp) + 15 L-Glutamyl-tRNA(Glu) → 1286 H+ + 1286 Phosphate + 643 ADP + 643 GDP + 5 tRNA(Tyr) + 34 tRNA(Ala) + 19 tRNA(Arg) + 19 tRNA(Asn) + 6 tRNA(Cys) + 5 tRNA(Gln) + 16 tRNA(Gly) + 6 tRNA(His) + 34 tRNA(Ile) + 29 tRNA(Leu) + 18 tRNA(Lys) + 9 tRNA(Met) + 8 tRNA(Phe) + 10 tRNA(Pro) + 20 tRNA(Ser) + 19 tRNA(Thr) + 24 tRNA(Val) + 25 tRNA(Asp) + 15 tRNA (Glu) + PAS_chr3_0062_peptide  (cytoplasm)

15749. r_PAS_chr3_0069_peptide_translation
   2522 H2O + 1261 ATP + 1261 GTP + 30 L-Tyrosyl-tRNA(Tyr) + 41 L-Alanyl-tRNA(Ala) + 27 L-Arginyl-tRNA(Arg) + 42 L-Asparaginyl-tRNA(Asn) + 4 L-Cysteinyl-tRNA(Cys) + 32 L-Glutaminyl-tRNA(Gln) + 32 Glycyl-tRNA(Gly) + 15 L-Histidyl-tRNA(His) + 22 L-Isoleucyl-tRNA(Ile) + 60 L-Leucyl-tRNA(Leu) + 42 L-Lysine-tRNA (Lys) + 11 L-Methionyl-tRNA (Met) + 30 L-Phenylalanyl-tRNA(Phe) + 30 L-Prolyl-tRNA(Pro) + 56 L-Seryl-tRNA(Ser) + 35 L-Threonyl-tRNA(Thr) + 13 L-Tryptophanyl-tRNA(Trp) + 39 L-Valyl-tRNA(Val) + 32 L-Aspartyl-tRNA(Asp) + 37 L-Glutamyl-tRNA(Glu) → 2522 H+ + 2522 Phosphate + 1261 ADP + 1261 GDP + 30 tRNA(Tyr) + 41 tRNA(Ala) + 27 tRNA(Arg) + 42 tRNA(Asn) + 4 tRNA(Cys) + 32 tRNA(Gln) + 32 tRNA(Gly) + 15 tRNA(His) + 22 tRNA(Ile) + 60 tRNA(Leu) + 42 tRNA(Lys) + 11 tRNA(Met) + 30 tRNA(Phe) + 30 tRNA(Pro) + 56 tRNA(Ser) + 35 tRNA(Thr) + 13 tRNA(Trp) + 39 tRNA(Val) + 32 tRNA(Asp) + 37 tRNA (Glu) + PAS_chr3_0069_peptide  (cytoplasm)